Lactobacillus plantarum strain RI-507 (Tjmoutinho/Lactobacillus): Citrate cycle (TCA cycle)
Organism: Lactiplantibacillus plantarum
3 reactions and 2 genes.
The model file names no subsystems; reactions are grouped by the subsystem or pathway that their identifiers have in BiGG, VMH, KEGG or MetaCyc, so a group may be only a fragment of its pathway.

- L-Malate ⇌ H2O + Fumarate in the cytosol. (S)-malate hydro-lyase (fumarate-forming) (EC 4.2.1.2), encoded by 1590_._372_._peg_._435.
- Lipoamide + 3-Carboxy-1-hydroxypropyl-ThPP ⇌ TPP + S-Succinyldihydrolipoamide in the cytosol. 3-Carboxy-1-hydroxypropyl-ThPP:lipoamde (EC 1.2.4.2), encoded by 1590_._372_._peg_._3418.
- 2-Oxoglutarate + TPP + H+ → CO2 + 3-Carboxy-1-hydroxypropyl-ThPP in the cytosol. 2-Oxoglutarate:Thiamin diphosphate 2-oxidoreductase(decarboxylating (EC 1.2.4.2), encoded by 1590_._372_._peg_._3418.